Anaplerotic Reactions in an organism or community that the file does not name
Subsystem of GCF_964240785.1 (pascalaldo/bigg_models_data), a genome-scale metabolic model of an organism or community that the file does not name. It holds 3 reactions and 3 genes.
The model file names no subsystems; reactions are grouped by the subsystem or pathway that their identifiers have in BiGG, VMH, KEGG or MetaCyc, so a group may be only a fragment of its pathway.

1. Malic enzyme (NAD), EC 1.1.1.38, 1.1.1.39
   L-Malate + Nicotinamide adenine dinucleotide => CO2 + Nicotinamide adenine dinucleotide - reduced + Pyruvate  (cytosol)
   Genes: CLOINNGCF_964240785_05525

2. Malic enzyme (NADP), EC 1.1.1.40
   L-Malate + Nicotinamide adenine dinucleotide phosphate => CO2 + Nicotinamide adenine dinucleotide phosphate - reduced + Pyruvate  (cytosol)
   Genes: CLOINNGCF_964240785_05525

3. Inorganic diphosphatase, EC 3.6.1.1
   H2O + Diphosphate => H+ + 2 Phosphate  (cytosol)
   Genes: CLOINNGCF_964240785_05350 or CLOINNGCF_964240785_13695